One subsystem of AGORA2 Bilophila sp 4 1 30, a genome-scale metabolic model of Bilophila sp 4 1 30, version 2.01: 3 reactions and 7 genes.

1. UTP-Glucose-1-Phosphate Uridylyltransferase, EC 2.7.7.9
   D-Glucose 1-phosphate + H+ + UTP ⇌ Diphosphate + UDPglucose  (cytosol)
   Genes: HMPREF0178_RS11735

2. UDPglucose 4-Epimerase, EC 5.1.3.2
   UDPglucose ⇌ UDP-D-galactose(2-)  (cytosol)
   Genes: HMPREF0178_RS03225 or HMPREF0178_RS09050 or HMPREF0178_RS15035 or HMPREF0178_RS11870 or HMPREF0178_RS06545

3. Galactitol-1-phosphate dehydrogenase, EC 1.1.1.251
   Galactitol 1-phosphate + NAD+ ⇌ H+ + NADH + D-Tagatose 6-phosphate  (cytosol)
   Genes: HMPREF0178_RS18090

Subsystem: Galactose metabolism